KBase model GCF_000020485.1: Fructose and mannose metabolism
Organism: Halothermothrix orenii H 168
9 reactions and 9 genes.
The model file names no subsystems; reactions are grouped by the subsystem or pathway that their identifiers have in BiGG, VMH, KEGG or MetaCyc, so a group may be only a fragment of its pathway.

1. ATP:D-fructose-1-phosphate 6-phosphotransferase, EC 2.7.1.56
   ATP + D-fructose-1-phosphate <=> ADP + H+ + D-fructose-1,6-bisphosphate  (cytosol)
   Genes: HORE_RS11770

2. D-Fructose 1-phosphate D-glyceraldehyde-3-phosphate-lyase, EC 4.1.2.13
   D-fructose-1-phosphate <=> Glycerone-phosphate + D-Glyceraldehyde  (cytosol)
   Genes: HORE_RS11780 and HORE_RS09360

3. L-Fuculose-1-phosphate lactaldehyde-lyase, EC 4.1.2.17
   L-Fuculose1-phosphate <=> Glycerone-phosphate + L-Lactaldehyde  (cytosol)
   Genes: HORE_RS05050

4. D-Glucitol:NAD+ 2-oxidoreductase, EC 1.1.1.124, 1.1.1.138, 1.1.1.14
   NAD + Sorbitol <=> NADH + H+ + D-Fructose  (cytosol)
   Genes: HORE_RS06825

5. L-fucose aldose-ketose-isomerase, EC 5.3.1.25, 5.3.1.3
   L-Fucose <=> L-Fuculose  (cytosol)
   Genes: HORE_RS05030

6. ATP:L-fuculose 1-phosphotransferase, EC 2.7.1.51
   ATP + L-Fuculose <=> ADP + H+ + L-Fuculose1-phosphate  (cytosol)
   Genes: HORE_RS05045

7. D-Mannose 6-phosphate 1,6-phosphomutase, EC 5.4.2.8
   D-mannose-6-phosphate <=> D-Mannose1-phosphate  (cytosol)
   Genes: HORE_RS08335

8. GTP:alpha-D-mannose-1-phosphate guanylyltransferase, EC 2.7.7.13
   GTP + D-Mannose1-phosphate <=> PPi + GDP-mannose  (cytosol)
   Genes: HORE_RS08335

9. GDP:D-mannose-1-phosphate guanylyltransferase, EC 2.7.7.22
   GDP + D-Mannose1-phosphate <=> Phosphate + GDP-mannose  (cytosol)
   Genes: HORE_RS11845

Genes: HORE_RS05045, HORE_RS08335, HORE_RS11770, HORE_RS05050, HORE_RS11780, HORE_RS09360, HORE_RS11845, HORE_RS06825, HORE_RS05030